MetaCyc:pentose phosphate pathway (non-oxidative branch) I in an organism or community that the file does not name
Subsystem of Model Exported from COBRA Toolbox (emilpaulitz/PCM), a genome-scale metabolic model of an organism or community that the file does not name. It holds 3 reactions and 4 genes.

- Ribulose 5-phosphate <=> Xylulose 5-phosphate in the chloroplast. D-Ribulose-5-phosphate 3-epimerase (EC 5.1.3.1), encoded by ATCol_0_5G58530.
- D-Fructose 6-phosphate + Glyceraldehyde 3-phosphate <=> 2 H+, proton + Xylulose 5-phosphate + Erythrose 4-phosphate in the chloroplast. D-Fructose 6-phosphate:D-glyceraldehyde-3-phosphate glycolaldehyde transferase (EC 2.2.1.1), encoded by ATCol_0_2G49600 or ATCol_0_3G54120.
- 2 H+, proton + Glyceraldehyde 3-phosphate + Sedoheptulose 7-phosphate <=> D-Fructose 6-phosphate + Erythrose 4-phosphate in the chloroplast. sedoheptulose-7-phosphate:D-glyceraldehyde-3-phosphate glyceronetransferase (EC 2.2.1.2), encoded by ATCol_0_5G20750.